Cardiolipin Biosynthesis CL(14:1(9Z)/15:1(9Z)/15:1(9Z)/24:1(9Z)) (PW010935)

Organism: Saccharomyces cerevisiae S288C
Source: YMDB

Proteins:
Probable 1-acyl-sn-glycerol-3-phosphate acyltransferase (SLC1, YDL052C, P33333); Glycerol-3-phosphate O-acyltransferase 1 (GPT1, YBL011W, P32784); Glycerol-3-phosphate O-acyltransferase 2 (GPT2, YKR067W, P36148); Lysophospholipid acyltransferase (ALE1, YOR175C, Q08548); CDP-diacylglycerol--glycerol-3-phosphate 3-phosphatidyltransferase (PGS1, YCL004W, P25578); Phosphatidate cytidylyltransferase (CDS1, YBR029C, P38221); Cardiolipin synthase (CRD1, YDL142C, Q07560); Lipase 5 (TGL5, YOR081C, Q12043); Lipase 4 (TGL4, YKR089C, P36165); Phosphatidylglycerophosphatase GEP4, mitochondrial (GEP4, YHR100C, P38812); Taz1p (N1NWI7); Cld1p (N1P9W4); Mitochondrial distribution and morphology protein 35 (MDM35, YKL053C-A, O60200); Mitochondrial distribution and morphology protein 10 (MDM10, YAL010C, P18409); Maintenance of mitochondrial morphology protein 1 (MMM1, YLL006W, P41800); Mitochondrial distribution and morphology protein 34 (MDM34, YGL219C, P53083); Phosphatidate cytidylyltransferase, mitochondrial (TAM41, YGR046W, P53230); Protein UPS1, mitochondrial (UPS1, YLR193C, Q05776); Lysophosphatidic acid:oleoyl-CoA acyltransferase 1 (LOA1, YPR139C, Q06508); Mitochondrial distribution and morphology protein 12 (MDM12, YOL009C, Q92328)

Metabolites:
Coenzyme A; Glycerol 3-phosphate; Pyrophosphate; LPA(16:0/0:0); Cytidine triphosphate; Palmityl-CoA; Dihydroxyacetone phosphate; Cytidine monophosphate; NADPH; NADP; hexadec-2-enoyl-CoA; palmitoyl-CoA; hydron; water; phosphate; PA(16:0/16:1(9Z)); CL(14:1(9Z)/15:1(9Z)/15:1(9Z)/24:1(9Z)); 1-MLCL(0:0/16:0/16:0/16:0); 2-MLCL(16:0/16:0/16:0/0:0); CDP-DG(14:1(9Z)/15:1(9Z)); CDP-DG(15:1(9Z)/24:1(9Z)); PA(14:1(9Z)/15:1(9Z)); PGP(16:0/16:0); PG(16:0/16:0); Glycerone phosphate

Reactions of these enzymes among the pathway's metabolites:
1. PA(14:1(9Z)/15:1(9Z)) + Hydrogen Ion + Cytidine triphosphate => Pyrophosphate + CDP-DG(14:1(9Z)/15:1(9Z)); enzyme: Phosphatidate cytidylyltransferase (CDS1), Phosphatidate cytidylyltransferase, mitochondrial (TAM41)
2. CDP-DG(14:1(9Z)/15:1(9Z)) + Glycerol 3-phosphate => PGP(16:0/16:0) + Hydrogen Ion + Cytidine monophosphate; enzyme: CDP-diacylglycerol--glycerol-3-phosphate 3-phosphatidyltransferase (PGS1)
3. PGP(16:0/16:0) + water => phosphate + PG(16:0/16:0); enzyme: Phosphatidylglycerophosphatase GEP4, mitochondrial (GEP4)
4. PG(16:0/16:0) + CDP-DG(15:1(9Z)/24:1(9Z)) => Cytidine monophosphate + Hydrogen Ion + CL(14:1(9Z)/15:1(9Z)/15:1(9Z)/24:1(9Z)); enzyme: Cardiolipin synthase (CRD1)
5. CL(14:1(9Z)/15:1(9Z)/15:1(9Z)/24:1(9Z)) => 1-MLCL(0:0/16:0/16:0/16:0); enzyme: Cld1p (N1P9W4)
6. 2-MLCL(16:0/16:0/16:0/0:0) => CL(14:1(9Z)/15:1(9Z)/15:1(9Z)/24:1(9Z)); enzyme: Taz1p (N1NWI7)